Purine metabolism in Lacticaseibacillus casei
Subsystem of Lactobacillus casei strain B900021 (Tjmoutinho/Lactobacillus), a genome-scale metabolic model of Lacticaseibacillus casei. It holds 52 reactions and 38 genes.
The model file names no subsystems; reactions are grouped by the subsystem or pathway that their identifiers have in BiGG, VMH, KEGG or MetaCyc, so a group may be only a fragment of its pathway.

1. ATP phosphohydrolase (protein-secreting) (rxn00062_c), EC 3.6.1.15, 3.6.1.3, 3.6.1.5
   H2O + ATP -> ADP + Phosphate + H+  (cytosol)
   Genes: 1582__SBML_DOTPSBML_DOT__peg_._2306 or 1582__SBML_DOTPSBML_DOT__peg_._426

2. guanosine-3',5'-bis(diphosphate) 3'-diphosphohydrolase (rxn00242_c), EC 3.1.7.2
   H2O + Guanosine 3',5'-bis(diphosphate) -> PPi + GDP  (cytosol)
   Genes: 1582__SBML_DOTPSBML_DOT__peg_._1482

3. ATP:AMP phosphotransferase (rxn00097_c), EC 2.7.4.3
   ATP + AMP + H+ <-> 2 ADP  (cytosol)
   Genes: 1582__SBML_DOTPSBML_DOT__peg_._639

4. 2'-Deoxyguanosine 5'-triphosphate:oxydized-thioredoxin 2'-oxidoreductase (rxn05234_c), EC 1.17.4.2
   GTP + trdrd -> H2O + dGTP + trdox  (cytosol)
   Genes: 1582__SBML_DOTPSBML_DOT__peg_._695

5. ATP:dGDP phosphotransferase (rxn01353_c), EC 2.7.4.6
   ATP + dGDP <-> ADP + dGTP  (cytosol)
   Genes: 1582__SBML_DOTPSBML_DOT__peg_._511

6. ATP:deoxyguanosine 5'-phosphotransferase (rxn01444_c), EC 2.7.1.113
   ATP + Deoxyguanosine <-> ADP + H+ + dGMP  (cytosol)
   Genes: (1582__SBML_DOTPSBML_DOT__peg_._2978 and 1582__SBML_DOTPSBML_DOT__peg_._2978) or 1582__SBML_DOTPSBML_DOT__peg_._2978

7. ATP:(d)GMP phosphotransferase (rxn01509_c), EC 2.7.4.12, 2.7.4.8
   ATP + H+ + dGMP <-> ADP + dGDP  (cytosol)
   Genes: 1582__SBML_DOTPSBML_DOT__peg_._1779 or 1582__SBML_DOTPSBML_DOT__peg_._1779

8. 5-phosphoribosylamine:diphosphate phospho-alpha-D-ribosyltransferase (glutamate-amidating) (rxn00790_c), EC 2.4.2.14
   H2O + L-Glutamine + PRPP -> PPi + L-Glutamate + H+ + 5-Phosphoribosylamine  (cytosol)
   Genes: 1582__SBML_DOTPSBML_DOT__peg_._916

9. 5-Phospho-D-ribosylamine:glycine ligase (ADP-forming) (rxn02895_c), EC 6.3.4.13
   ATP + Glycine + 5-Phosphoribosylamine -> ADP + Phosphate + H+ + GAR  (cytosol)
   Genes: 1582__SBML_DOTPSBML_DOT__peg_._204

10. 10-Formyltetrahydrofolate:5'-phosphoribosylglycinamide formyltransferase (rxn03004_c), EC 2.1.2.2
   10-Formyltetrahydrofolate + GAR <-> H+ + Tetrahydrofolate + N-Formyl-GAR  (cytosol)
   Genes: 1582__SBML_DOTPSBML_DOT__peg_._918 or 1582__SBML_DOTPSBML_DOT__peg_._918

11. 10-Formyltetrahydrofolate:5'-phosphoribosyl-5-amino-4-imidazolecarboxamide formyltransferase (rxn03137_c), EC 2.1.2.3
   10-Formyltetrahydrofolate + AICAR <-> Tetrahydrofolate + FAICAR  (cytosol)
   Genes: 1582__SBML_DOTPSBML_DOT__peg_._919 and 1582__SBML_DOTPSBML_DOT__peg_._919

12. IMP 1,2-hydrolase (decyclizing) (rxn00832_c), EC 2.1.2.3, 3.5.4.10
   H2O + IMP <-> FAICAR  (cytosol)
   Genes: 1582__SBML_DOTPSBML_DOT__peg_._919 and 1582__SBML_DOTPSBML_DOT__peg_._919

13. 5'-Phosphoribosylformylglycinamide:L-glutamine amido-ligase (ADP-forming) (rxn03084_c), EC 6.3.5.3
   H2O + ATP + L-Glutamine + N-Formyl-GAR -> ADP + Phosphate + L-Glutamate + H+ + 5'-Phosphoribosylformylglycinamidine  (cytosol)
   Genes: 1582__SBML_DOTPSBML_DOT__peg_._913 and 1582__SBML_DOTPSBML_DOT__peg_._914 and 1582__SBML_DOTPSBML_DOT__peg_._915

14. 2-(Formamido)-N1-(5-phosphoribosyl)acetamidine cyclo-ligase (ADP-forming) (rxn02937_c), EC 6.3.3.1
   ATP + 5'-Phosphoribosylformylglycinamidine <-> ADP + Phosphate + H+ + AIR  (cytosol)
   Genes: 1582__SBML_DOTPSBML_DOT__peg_._917 or 1582__SBML_DOTPSBML_DOT__peg_._917

15. ATP:GDP phosphotransferase (rxn00237_c), EC 2.7.4.6
   ATP + GDP <-> ADP + GTP  (cytosol)
   Genes: 1582__SBML_DOTPSBML_DOT__peg_._511

16. guanosine:phosphate alpha-D-ribosyltransferase (rxn01548_c), EC 2.4.2.1, 2.4.2.15
   Phosphate + Guanosine <-> Guanine + Ribose 1-phosphate  (cytosol)
   Genes: 1582__SBML_DOTPSBML_DOT__peg_._819

17. GMP:diphosphate 5-phospho-alpha-D-ribosyltransferase (rxn00915_c), EC 2.4.2.22, 2.4.2.7, 2.4.2.8
   PRPP + Guanine -> PPi + H+ + GMP  (cytosol)
   Genes: 1582__SBML_DOTPSBML_DOT__peg_._2756

18. inosine-5'-phosphate:NADP+ oxidoreductase (aminating) (rxn00837_c), EC 1.6.6.8, 1.7.1.7
   NADPH + 2 H+ + GMP -> NADP + NH3 + IMP  (cytosol)
   Genes: 1582__SBML_DOTPSBML_DOT__peg_._1523

19. IMP:L-aspartate ligase (GDP-forming) (rxn00838_c), EC 6.3.4.4
   GTP + L-Aspartate + IMP -> Phosphate + GDP + 2 H+ + Adenylosuccinate  (cytosol)
   Genes: 1582__SBML_DOTPSBML_DOT__peg_._1623

20. N6-(1,2-dicarboxyethyl)AMP AMP-lyase (fumarate-forming) (rxn00800_c), EC 4.3.2.2
   Adenylosuccinate <-> AMP + Fumarate  (cytosol)
   Genes: 1582__SBML_DOTPSBML_DOT__peg_._1327 or 1582__SBML_DOTPSBML_DOT__peg_._1327

21. 1-(5'-Phosphoribosyl)-5-amino-4-(N-succinocarboxamide)-imidazole AMP-lyase (rxn03136_c), EC 4.3.2.2
   SAICAR <-> H+ + Fumarate + AICAR  (cytosol)
   Genes: 1582__SBML_DOTPSBML_DOT__peg_._1327 or 1582__SBML_DOTPSBML_DOT__peg_._1327

22. IMP:NAD+ oxidoreductase (rxn00834_c), EC 1.1.1.205
   H2O + NAD + IMP <-> NADH + H+ + XMP  (cytosol)
   Genes: 1582__SBML_DOTPSBML_DOT__peg_._704

23. ATP:GMP phosphotransferase (rxn00239_c), EC 2.7.4.8
   ATP + H+ + GMP <-> ADP + GDP  (cytosol)
   Genes: 1582__SBML_DOTPSBML_DOT__peg_._1779 or 1582__SBML_DOTPSBML_DOT__peg_._1779

24. Deoxyguanosine:orthophosphate ribosyltransferase (rxn01446_c), EC 2.4.2.1, 2.4.2.4
   Phosphate + Deoxyguanosine <-> Guanine + deoxyribose-1-phosphate  (cytosol)
   Genes: 1582__SBML_DOTPSBML_DOT__peg_._819

25. Guanine aminohydrolase (rxn01225_c), EC 3.5.4.3
   H2O + H+ + Guanine -> NH3 + XAN  (cytosol)
   Genes: 1582__SBML_DOTPSBML_DOT__peg_._1342 or 1582__SBML_DOTPSBML_DOT__peg_._2871

26. XMP:pyrophosphate phosphoribosyltransferase (rxn01544_c), EC 2.4.2.22, 2.4.2.8
   PRPP + XAN -> PPi + H+ + XMP  (cytosol)
   Genes: 1582__SBML_DOTPSBML_DOT__peg_._2756 or 1582__SBML_DOTPSBML_DOT__peg_._1324

27. Xanthosine:orthophosphate ribosyltransferase (rxn01649_c), EC 2.4.2.-, 2.4.2.1
   Phosphate + Xanthosine <-> XAN + Ribose 1-phosphate  (cytosol)
   Genes: 1582__SBML_DOTPSBML_DOT__peg_._819

28. inosine:phosphate alpha-D-ribosyltransferase (rxn01358_c), EC 2.4.2.1, 2.4.2.15
   Phosphate + Inosine <-> HYXN + Ribose 1-phosphate  (cytosol)
   Genes: 1582__SBML_DOTPSBML_DOT__peg_._819

29. IMP:diphosphate phospho-D-ribosyltransferase (rxn00836_c), EC 2.4.2.8
   PRPP + HYXN -> PPi + H+ + IMP  (cytosol)
   Genes: 1582__SBML_DOTPSBML_DOT__peg_._2756

30. Deoxyinosine:orthophosphate ribosyltransferase (rxn01985_c), EC 2.4.2.1, 2.4.2.4
   Phosphate + Deoxyinosine <-> HYXN + deoxyribose-1-phosphate  (cytosol)
   Genes: 1582__SBML_DOTPSBML_DOT__peg_._819

31. Deoxyadenosine:orthophosphate ribosyltransferase (rxn01859_c), EC 2.4.2.1
   Phosphate + Deoxyadenosine <-> Adenine + deoxyribose-1-phosphate  (cytosol)
   Genes: 1582__SBML_DOTPSBML_DOT__peg_._819

32. AMP:diphosphate phospho-D-ribosyltransferase (rxn00139_c), EC 2.4.2.7, 2.4.2.8
   PRPP + Adenine -> PPi + AMP + H+  (cytosol)
   Genes: 1582__SBML_DOTPSBML_DOT__peg_._1466

33. Adenosine:phosphate alpha-D-ribosyltransferase (rxn01138_c), EC 2.4.2.1
   Phosphate + Adenosine <-> Adenine + Ribose 1-phosphate  (cytosol)
   Genes: 1582__SBML_DOTPSBML_DOT__peg_._819

34. urate-3-ribonucleoside:phosphate D-ribosyltransferase (rxn06205_c), EC 2.4.2.16
   Phosphate + Urate-3-ribonucleoside <-> Urate + Ribose 1-phosphate  (cytosol)
   Genes: 1582__SBML_DOTPSBML_DOT__peg_._2872

35. 1-(5-Phosphoribosyl)-5-amino-4-carboxyimidazole:L-aspartate ligase (ADP-forming) (rxn03147_c), EC 6.3.2.6
   ATP + L-Aspartate + 5'-Phosphoribosyl-4-carboxy-5-aminoimidazole -> ADP + Phosphate + H+ + SAICAR  (cytosol)
   Genes: 1582__SBML_DOTPSBML_DOT__peg_._912 or 1582__SBML_DOTPSBML_DOT__peg_._917

36. ATP:IDP phosphotransferase (rxn00515_c), EC 2.7.4.6
   ATP + IDP <-> ADP + ITP  (cytosol)
   Genes: 1582__SBML_DOTPSBML_DOT__peg_._511

37. ADPribose ribophosphohydrolase (rxn00775_c), EC 3.6.1.-, 3.6.1.13, 3.6.1.21
   H2O + ADPribose -> AMP + 2 H+ + ribose-5-phosphate  (cytosol)
   Genes: 1582__SBML_DOTPSBML_DOT__peg_._1605 or 1582__SBML_DOTPSBML_DOT__peg_._320

38. ATP:deoxyadenosine 5'-phosphotransferase (rxn01508_c), EC 2.7.1.76
   ATP + Deoxyadenosine <-> ADP + H+ + dAMP  (cytosol)
   Genes: 1582__SBML_DOTPSBML_DOT__peg_._2978 and 1582__SBML_DOTPSBML_DOT__peg_._2978

39. ATP:dAMP phosphotransferase (rxn01127_c), EC 2.7.4.11, 2.7.4.3
   ATP + H+ + dAMP <-> ADP + dADP  (cytosol)
   Genes: 1582__SBML_DOTPSBML_DOT__peg_._639

40. ATP:dADP phosphotransferase (rxn00839_c), EC 2.7.4.6
   ATP + dADP <-> ADP + dATP  (cytosol)
   Genes: 1582__SBML_DOTPSBML_DOT__peg_._511

41. 2'-Deoxyadenosine 5'-diphosphate:oxidized-thioredoxin 2'-oxidoreductase (rxn05231_c), EC 1.17.4.1
   ADP + trdrd -> H2O + dADP + trdox  (cytosol)
   Genes: 1582__SBML_DOTPSBML_DOT__peg_._2682 and 1582__SBML_DOTPSBML_DOT__peg_._2683 and 1582__SBML_DOTPSBML_DOT__peg_._502

42. ATP:GTP 3'-diphosphotransferase (rxn00303_c), EC 2.7.6.5
   ATP + GTP <-> AMP + 2 H+ + Guanosine 5'-triphosphate,3'-diphosphate  (cytosol)
   Genes: 1582__SBML_DOTPSBML_DOT__peg_._1482 or 1582__SBML_DOTPSBML_DOT__peg_._1614

43. ATP diphosphate-lyase (cyclizing; 3',5'-cyclic-AMP-forming) (rxn00065_c), EC 4.6.1.1
   ATP -> PPi + H+ + cAMP  (cytosol)
   Genes: 1582__SBML_DOTPSBML_DOT__peg_._1613 or 1582__SBML_DOTPSBML_DOT__peg_._1613

44. 2',3'-Cyclic AMP 3'-nucleotidohydrolase (rxn02521_c), EC 3.1.4.16
   H2O + 2',3'-Cyclic AMP -> H+ + 3'-AMP  (cytosol)
   Genes: 1582__SBML_DOTPSBML_DOT__peg_._122

45. 2',3'-Cyclic GMP 3'-nucleotidohydrolase (rxn03483_c), EC 3.1.4.16
   H2O + 2',3'-Cyclic GMP -> H+ + Gp  (cytosol)
   Genes: 1582__SBML_DOTPSBML_DOT__peg_._122

46. ATP:adenosine 5'-phosphotransferase (rxn00134_c), EC 2.7.1.20, 2.7.1.74
   ATP + Adenosine <-> ADP + AMP + H+  (cytosol)
   Genes: 1582__SBML_DOTPSBML_DOT__peg_._265

47. 2'-Deoxyguanosine 5'-diphosphate:oxidized-thioredoxin 2'-oxidoreductase (rxn05233_c), EC 1.17.4.1
   GDP + trdrd -> H2O + dGDP + trdox  (cytosol)
   Genes: 1582__SBML_DOTPSBML_DOT__peg_._2682 and 1582__SBML_DOTPSBML_DOT__peg_._2683 and 1582__SBML_DOTPSBML_DOT__peg_._502

48. 5-Hydroxyisourate amidohydrolase (rxn04453_c), EC 3.5.2.17
   H2O + 5-Hydroxyisourate -> H+ + 5-Hydroxy-2-oxo-4-ureido-2,5-dihydro-1H-imidazole-5-carboxylate  (cytosol)
   Genes: 1582__SBML_DOTPSBML_DOT__peg_._1594

49. rxn04457 (rxn04457_c)
   5-Hydroxy-2-oxo-4-ureido-2,5-dihydro-1H-imidazole-5-carboxylate -> CO2 + (R)-Allantoin  (cytosol)

50. Deoxyadenosine aminohydrolase (rxn01858_c), EC 3.5.4.4
   H2O + H+ + Deoxyadenosine -> NH3 + Deoxyinosine  (cytosol)
   Genes: 1582__SBML_DOTPSBML_DOT__peg_._2871

51. Adenosine aminohydrolase (rxn01137_c), EC 3.5.4.4
   H2O + H+ + Adenosine -> NH3 + Inosine  (cytosol)
   Genes: 1582__SBML_DOTPSBML_DOT__peg_._2871

52. 2'-Deoxyadenosine 5'-triphosphate:oxydized-thioredoxin 2'-oxidoreductase (rxn05232_c), EC 1.17.4.2
   ATP + trdrd -> H2O + dATP + trdox  (cytosol)
   Genes: 1582__SBML_DOTPSBML_DOT__peg_._695

Genes: 1582__SBML_DOTPSBML_DOT__peg_._2756, 1582__SBML_DOTPSBML_DOT__peg_._2306, 1582__SBML_DOTPSBML_DOT__peg_._426, 1582__SBML_DOTPSBML_DOT__peg_._819, 1582__SBML_DOTPSBML_DOT__peg_._1327, 1582__SBML_DOTPSBML_DOT__peg_._1482, 1582__SBML_DOTPSBML_DOT__peg_._1523, 1582__SBML_DOTPSBML_DOT__peg_._639, 1582__SBML_DOTPSBML_DOT__peg_._695, 1582__SBML_DOTPSBML_DOT__peg_._2978, 1582__SBML_DOTPSBML_DOT__peg_._1466, 1582__SBML_DOTPSBML_DOT__peg_._916, 1582__SBML_DOTPSBML_DOT__peg_._511, 1582__SBML_DOTPSBML_DOT__peg_._1623, 1582__SBML_DOTPSBML_DOT__peg_._1779, 1582__SBML_DOTPSBML_DOT__peg_._912, 1582__SBML_DOTPSBML_DOT__peg_._917, 1582__SBML_DOTPSBML_DOT__peg_._1324, 1582__SBML_DOTPSBML_DOT__peg_._919, 1582__SBML_DOTPSBML_DOT__peg_._1605, 1582__SBML_DOTPSBML_DOT__peg_._320, 1582__SBML_DOTPSBML_DOT__peg_._204, 1582__SBML_DOTPSBML_DOT__peg_._2872, 1582__SBML_DOTPSBML_DOT__peg_._2682, 1582__SBML_DOTPSBML_DOT__peg_._2683, 1582__SBML_DOTPSBML_DOT__peg_._502, 1582__SBML_DOTPSBML_DOT__peg_._1614, 1582__SBML_DOTPSBML_DOT__peg_._1613, 1582__SBML_DOTPSBML_DOT__peg_._122, 1582__SBML_DOTPSBML_DOT__peg_._704, 1582__SBML_DOTPSBML_DOT__peg_._913, 1582__SBML_DOTPSBML_DOT__peg_._914, 1582__SBML_DOTPSBML_DOT__peg_._915, 1582__SBML_DOTPSBML_DOT__peg_._265, 1582__SBML_DOTPSBML_DOT__peg_._1594, 1582__SBML_DOTPSBML_DOT__peg_._1342, 1582__SBML_DOTPSBML_DOT__peg_._2871, 1582__SBML_DOTPSBML_DOT__peg_._918